Cysteine Metabolism in an organism or community that the file does not name
Subsystem of CLasA4_M13 (cristalzucsd/Liberibacter), a genome-scale metabolic model of an organism or community that the file does not name. It holds 6 reactions and 6 genes.

- Acetyl-CoA + L-Serine <=> CoA + O-Acetyl-L-serine in the cytosol. Serine O-acetyltransferase (EC 2.3.1.30), encoded by VBICanLib130745_0562.
- O-Acetyl-L-serine + Hydrogen sulfide => H+ + Acetate + L-Cysteine in the cytosol. Cysteine synthase (EC 2.5.1.47, 2.5.1.65), no gene assigned.
- ATP + L-Cysteine + TRNA(Cys) => AMP + Diphosphate + L-Cysteinyl-tRNA(Cys) in the cytosol. Cysteinyl-tRNA synthetase (EC 6.1.1.15, 6.1.1.16), encoded by VBICanLib130745_0678.
- H2O + Cys Gly => Glycine + L-Cysteine in the cytosol. Alanyl aminopeptidase (cys-gly) (EC 3.4.11.1, 3.4.11.2, 3.4.11.23), encoded by VBICanLib130745_0301.
- 2 H+ + 3-Sulfino-L-alanine => L-Alanine + Sulfur dioxide in the cytosol. L-cysteine sulfinic acid desulfurase (EC 4.1.1.12, 4.4.1.1), encoded by (VBICanLib130745_1043) or (VBICanLib130745_1012).
- Glutaredoxin (reduced) + 3'-Phosphoadenylyl sulfate => 2 H+ + Sulfite + Glutaredoxin (oxidized) + Adenosine 3',5'-bisphosphate in the cytosol. Phosphoadenylyl-sulfate reductase (glutaredoxin) (EC 1.8.4.8), encoded by VBICanLib130745_0081.